One subsystem of complete metabolite info (LewisLabUCSD/celegans_reconciliation), a genome-scale metabolic model of an organism or community that the file does not name: 6 reactions and 10 genes.

reaction | equation | compartment | EC | gene rule | PMID
protein xylosyltransferase | UDP-alpha-D-xylose [mitochondrion] + a core protein L-serine [mitochondrion] => UDP [cytosol] + O-beta-D-xylosyl-[core protein] [extracellular space] | several | 2.4.2.26 | sqv-6 | -
xylosylprotein 4-β-galactosyltransferase | UDP-D-galactose [cytosol] + O-beta-D-xylosyl-[core protein] [extracellular space] => H+ [mitochondrion] + UDP [cytosol] + Beta-D-galactosyl-(1->4)-beta-D-xylosyl-[core protein] [cytosol] | several | 2.4.1.133 | sqv-3 | -
galactosylxylosylprotein 3-β-galactosyltransferase | UDP-D-galactose + Beta-D-galactosyl-(1->4)-beta-D-xylosyl-[core protein] => UDP + Beta-D-galactosyl-(1->3)-beta-D-galactosyl-(1->4)-beta-D-xylosyl-[core protein] | cytosol | 2.4.1.134 | sqv-2 | -
galactosylgalactosylxylosylprotein 3-β-glucuronosyltransferase | UDP-D-glucuronate + Beta-D-galactosyl-(1->3)-beta-D-galactosyl-(1->4)-beta-D-xylosyl-[core protein] => UDP + Beta-D-glucuronosyl-(1->3)-beta-D-galactosyl-(1->3)-beta-D-galactosyl-(1->4)-beta-D-xylosyl-[core protein] | cytosol | 2.4.1.135 | (W07G9.2) or (sqv-8) or (C54C8.5) or (E03H4.12) or (T15D6.7) or (T09E11.1) or (C47F8.4) | -
galactosylgalactosylxylosylprotein 3-β-glucuronosyltransferase | UDP-D-glucuronate [cytosol] + Beta-D-galactosyl-(1->3)-beta-D-galactosyl-(1->4)-beta-D-xylosyl-[core protein] [cytosol] => UDP [mitochondrion] + Beta-D-glucuronosyl-(1->3)-beta-D-galactosyl-(1->3)-beta-D-galactosyl-(1->4)-beta-D-xylosyl-[core protein] [cytosol] | several | 2.4.1.135 | W07G9.2 | -
galactosylgalactosylxylosylprotein 3-β-glucuronosyltransferase | UDP-D-glucuronate [extracellular space] + Beta-D-galactosyl-(1->3)-beta-D-galactosyl-(1->4)-beta-D-xylosyl-[core protein] [cytosol] => UDP [nucleus] + Beta-D-glucuronosyl-(1->3)-beta-D-galactosyl-(1->3)-beta-D-galactosyl-(1->4)-beta-D-xylosyl-[core protein] [cytosol] | several | 2.4.1.135 | T15D6.7 | -

Genes: sqv-6, sqv-2, sqv-3, W07G9.2, sqv-8, C54C8.5, E03H4.12, T15D6.7, T09E11.1, C47F8.4

Subsystem: glycoaminoglycan-protein linkage region biosynthesis